[Clostridium]_aminophilum_RFS29_SEED_model (elenagasl/regolith-fertilization-models): Cysteine and methionine metabolism
Organism: [Clostridium] aminophilum
16 reactions and 17 genes.
The model file names no subsystems; reactions are grouped by the subsystem or pathway that their identifiers have in BiGG, VMH, KEGG or MetaCyc, so a group may be only a fragment of its pathway.

1. acetyl CoA L serine O acetyltransferase, EC 2.3.1.30
   Acetyl-CoA + L-Serine => CoA + O-Acetyl-L-serine  (cytosol_0)
   Genes: fig|1526.33.peg.476

2. O3 acetyl L serine hydrogen sulfide 2 amino 2 carboxyethyltransferase, EC 2.5.1.47, 2.5.1.65
   H2S + O-Acetyl-L-serine => Acetate + L-Cysteine  (cytosol_0)
   Genes: fig|1526.33.peg.363

3. O-Acetyl-L-homoserine succinate-lyase (adding cysteine), EC 2.5.1.48
   L-Cysteine + O-Acetyl-L-homoserine <=> Acetate + H+ + Cystathionine  (cytosol_0)
   Genes: fig|1526.33.peg.1409

4. L Cysteine hydrogen sulfide lyase deaminating pyruvate forming, EC 4.1.99.1, 4.4.1.1, 4.4.1.28
   H2O + L-Cysteine => NH3 + Pyruvate + H+ + H2S  (cytosol_0)
   Genes: fig|1526.33.peg.1408

5. 3-Mercaptopyruvate:cyanide sulfurtransferase, EC 2.8.1.2
   Sulfite + Mercaptopyruvate <=> Pyruvate + H2S2O3  (cytosol_0)
   Genes: fig|1526.33.peg.2305

6. O acetyl L homoserine acetate lyase L homocysteine forming
   H2S2O3 + O-Acetyl-L-homoserine + trdrd => Acetate + H+ + Sulfite + Homocysteine + trdox  (cytosol_0)
   Genes: fig|1526.33.peg.1671 or fig|1526.33.peg.1657

7. 5-Methyltetrahydrofolate:L-homocysteine S-methyltransferase, EC 2.1.1.13
   Homocysteine + 5-Methyltetrahydrofolate <=> L-Methionine + Tetrahydrofolate  (cytosol_0)
   Genes: fig|1526.33.peg.1356 or fig|1526.33.peg.1355

8. ATP L methionine S adenosyltransferase, EC 2.5.1.6
   H2O + ATP + L-Methionine => Phosphate + PPi + S-Adenosyl-L-methionine + H+  (cytosol_0)
   Genes: fig|1526.33.peg.849 or fig|1526.33.peg.1553

9. O4 succinyl L homoserine hydrogen sulfide S 3 amino 3 carboxypropyltransferase, EC 2.5.1.-, 2.5.1.48
   H2S + O-Succinyl-L-homoserine => Succinate + Homocysteine  (cytosol_0)
   Genes: fig|1526.33.peg.1671 or fig|1526.33.peg.1657

10. O acetyl L homoserine hydrogen sulfide S 3 amino 3 carboxypropyltransferase, EC 2.5.1.49, 4.2.99.10
   H2S + O-Acetyl-L-homoserine => Acetate + Homocysteine  (cytosol_0)
   Genes: fig|1526.33.peg.1671 or fig|1526.33.peg.1657

11. S-Adenosyl-L-homocysteine homocysteinylribohydrolase, EC 3.2.2.9
   H2O + S-Adenosyl-homocysteine <=> Adenine + S-Ribosylhomocysteine  (cytosol_0)
   Genes: (fig|1526.33.peg.623 or fig|1526.33.peg.1222) and (fig|1526.33.peg.623 or fig|1526.33.peg.1222)

12. Methylthioadenosine methylthioribohydrolase, EC 3.2.2.16, 3.2.2.9
   H2O + 5-Methylthioadenosine <=> Adenine + 5-Methylthio-D-ribose  (cytosol_0)
   Genes: (fig|1526.33.peg.623 or fig|1526.33.peg.1222) and (fig|1526.33.peg.1222 or fig|1526.33.peg.623)

13. 3-Mercaptolactate:NAD+ oxidoreductase, EC 1.1.1.27
   NAD + 3-Mercaptolactate <=> NADH + H+ + Mercaptopyruvate  (cytosol_0)
   Genes: fig|1526.33.peg.726 or fig|1526.33.peg.403

14. S-Adenosylmethioninamine:putrescine 3-aminopropyltransferase, EC 2.5.1.16
   Putrescine + S-Adenosylmethioninamine => H+ + 5-Methylthioadenosine + Spermidine  (cytosol_0)
   Genes: fig|1526.33.peg.710

15. Succinyl-CoA:L-homoserine O-succinyltransferase, EC 2.3.1.46
   Succinyl-CoA + L-Homoserine => CoA + O-Succinyl-L-homoserine  (cytosol_0)
   Genes: fig|1526.33.peg.1063

16. O Succinyl L homoserine succinate lyase deaminating 2 oxobutanoate forming, EC 2.5.1.48, 4.3.1.-
   H2O + O-Succinyl-L-homoserine => NH3 + Succinate + H+ + 2-Oxobutyrate  (cytosol_0)
   Genes: fig|1526.33.peg.1409

Genes: fig|1526.33.peg.476, fig|1526.33.peg.623, fig|1526.33.peg.1222, fig|1526.33.peg.363, fig|1526.33.peg.1671, fig|1526.33.peg.1657, fig|1526.33.peg.1408, fig|1526.33.peg.849, fig|1526.33.peg.1553, fig|1526.33.peg.1409, fig|1526.33.peg.2305, fig|1526.33.peg.726, fig|1526.33.peg.403, fig|1526.33.peg.1356, fig|1526.33.peg.1355, fig|1526.33.peg.710, fig|1526.33.peg.1063